A KEGG organism pathway
Organism: Vibrio cholerae O1 El Tor FJ147 (Prokaryotes > Bacteria > other Gammaproteobacteria > Vibrio)
Projected from a reference pathway through KEGG orthologs, so not all of it need apply to this organism.

## Reactions
- di-trans,poly-cis-Undecaprenyl diphosphate => di-trans,poly-cis-Undecaprenyl phosphate. di-trans,poly-cis-Undecaprenyl diphosphate + H2O <=> di-trans,poly-cis-Undecaprenyl phosphate + Orthophosphate (R05627, EC 3.6.1.27). Catalysed by undecaprenyl-diphosphatase: IR04_07580; undecaprenyl-diphosphatase: IR04_17515.
- UDP-N-acetyl-alpha-D-glucosamine => UDP-2-acetamido-4-dehydro-2,6-dideoxyglucose. UDP-N-acetyl-alpha-D-glucosamine <=> UDP-2-acetamido-4-dehydro-2,6-dideoxyglucose + H2O (R10266, EC 4.2.1.135). Catalysed by UDP-N-acetylglucosamine 4,6-dehydratase: IR04_06210.

Name of this pathway: Teichoic acid biosynthesis - Vibrio cholerae O1 El Tor FJ147
KEGG pathway vcf00552
Class: Metabolism > Glycan biosynthesis and metabolism
